Sphingolipid metabolism in Saccharomyces cerevisiae S288C
Subsystem of The Consensus Genome-Scale Metabolic Model of Yeast (hongzhonglu/digital_cell_course), a genome-scale metabolic model of Saccharomyces cerevisiae S288C. It holds 71 reactions and 7 genes.

1. IPS phospholipase C (r_0596), EC 3.1.4.-
   H2O + mannosylinositol phosphorylceramide A (C24) => ceramide-1 (C24) + mannose-1D-myo-inositol 1-phosphate  (endoplasmic reticulum)
   Genes: ISC1 [YER019W]
   Evidence: PMID 11006294, 18296751

2. ceramide-1 hydroxylase (24C) (r_0259), EC 1.-.-.-
   ceramide-1 (C24) + H+ + NADPH + oxygen => ceramide-2 (C24) + H2O + NADP(+)  (endoplasmic reticulum)
   Genes: SUR2 [YDR297W]
   Evidence: PMID 18296751, 9368039
   MetaNetX MNXR126673

3. dihydroceramidase (r_0342), EC 3.5.1.-
   ceramide-2 (C24) + H2O => lignoceric acid + phytosphingosine  (endoplasmic reticulum)
   Genes: YDC1 [YPL087W]
   Evidence: PMID 10900202, 18296751
   MetaNetX MNXR126696
   Note: model.S(611,299) curated (PR #222)

4. dihydroceramidase (r_0340), EC 3.5.1.-
   lignoceric acid + sphinganine <=> ceramide-1 (C24) + H2O  (endoplasmic reticulum)
   Genes: YDC1 [YPL087W]
   Evidence: PMID 10900202, 18296751
   MetaNetX MNXR126695
   Note: model.S(611,297) curated (PR #222)

5. sphingolipid long chain base kinase (phytosphingosine) (r_1006), EC 2.7.1.91
   ATP + phytosphingosine => ADP + H+ + phytosphingosine 1-phosphate  (endoplasmic reticulum)
   Genes: LCB5 [YLR260W] or LCB4 [YOR171C]
   Evidence: PMID 18296751, 9677363
   MetaNetX MNXR104440

6. sphingoid base-phosphate phosphatase (phytosphingosine 1-phosphate) (r_1004), EC 3.1.3.-
   H2O + phytosphingosine 1-phosphate => phosphate + phytosphingosine  (endoplasmic reticulum)
   Genes: LCB3 [YJL134W] or YSR3 [YKR053C]
   Evidence: PMID 18296751, 9353337, 9419344
   MetaNetX MNXR104281

7. IPS phospholipase C (r_0597), EC 3.1.4.-
   H2O + mannosylinositol phosphorylceramide A (C26) => ceramide-1 (C26) + mannose-1D-myo-inositol 1-phosphate  (endoplasmic reticulum)
   Genes: ISC1 [YER019W]
   Evidence: PMID 11006294, 18296751

8. ceramide-1 hydroxylase (26C) (r_0261), EC 1.-.-.-
   ceramide-1 (C26) + H+ + NADPH + oxygen => ceramide-2 (C26) + H2O + NADP(+)  (endoplasmic reticulum)
   Genes: SUR2 [YDR297W]
   Evidence: PMID 18296751, 9368039
   MetaNetX MNXR126661

9. dihydroceramidase (r_0343), EC 3.5.1.-
   ceramide-2 (C26) + H2O => cerotic acid + phytosphingosine  (endoplasmic reticulum)
   Genes: YDC1 [YPL087W]
   Evidence: PMID 10900202, 18296751
   MetaNetX MNXR126694
   Note: model.S(611,300) curated (PR #222)

10. dihydroceramidase (r_0341), EC 3.5.1.-
   cerotic acid + sphinganine <=> ceramide-1 (C26) + H2O  (endoplasmic reticulum)
   Genes: YDC1 [YPL087W]
   Evidence: PMID 10900202, 18296751
   Note: model.S(611,298) curated (PR #222)

11. IPS phospholipase C (r_0598), EC 3.1.4.-
   H2O + mannosylinositol phosphorylceramide B' (C24) => ceramide-2' (C24) + mannose-1D-myo-inositol 1-phosphate  (endoplasmic reticulum)
   Genes: ISC1 [YER019W]
   Evidence: PMID 11006294, 18296751

12. IPS phospholipase C (r_0599), EC 3.1.4.-
   H2O + mannosylinositol phosphorylceramide B' (C26) => ceramide-2' (C26) + mannose-1D-myo-inositol 1-phosphate  (endoplasmic reticulum)
   Genes: ISC1 [YER019W]
   Evidence: PMID 11006294, 18296751

13. IPS phospholipase C (r_0600), EC 3.1.4.-
   H2O + mannosylinositol phosphorylceramide B (C24) => ceramide-2 (C24) + mannose-1D-myo-inositol 1-phosphate  (endoplasmic reticulum)
   Genes: ISC1 [YER019W]
   Evidence: PMID 11006294, 18296751

14. IPS phospholipase C (r_0601), EC 3.1.4.-
   H2O + mannosylinositol phosphorylceramide B (C26) => ceramide-2 (C26) + mannose-1D-myo-inositol 1-phosphate  (endoplasmic reticulum)
   Genes: ISC1 [YER019W]
   Evidence: PMID 11006294, 18296751

15. IPS phospholipase C (r_0602), EC 3.1.4.-
   H2O + mannosylinositol phosphorylceramide C (C24) => ceramide-3 (C24) + mannose-1D-myo-inositol 1-phosphate  (endoplasmic reticulum)
   Genes: ISC1 [YER019W]
   Evidence: PMID 11006294, 18296751

16. IPS phospholipase C (r_0603), EC 3.1.4.-
   H2O + mannosylinositol phosphorylceramide C (C26) => ceramide-3 (C26) + mannose-1D-myo-inositol 1-phosphate  (endoplasmic reticulum)
   Genes: ISC1 [YER019W]
   Evidence: PMID 11006294, 18296751

17. IPS phospholipase C (r_0604), EC 3.1.4.-
   H2O + mannosylinositol phosphorylceramide D (C24) => ceramide-4 (C24) + mannose-1D-myo-inositol 1-phosphate  (endoplasmic reticulum)
   Genes: ISC1 [YER019W]
   Evidence: PMID 11006294, 18296751

18. IPS phospholipase C (r_0605), EC 3.1.4.-
   H2O + mannosylinositol phosphorylceramide D (C26) => ceramide-4 (C26) + mannose-1D-myo-inositol 1-phosphate  (endoplasmic reticulum)
   Genes: ISC1 [YER019W]
   Evidence: PMID 11006294, 18296751

19. IPS phospholipase C (r_0606), EC 3.1.4.-
   H2O + inositol phosphomannosylinositol phosphoceramide A (C24) => ceramide-1 (C24) + mannose-(1D-myo-inositol 1-phosphate)2  (endoplasmic reticulum)
   Genes: ISC1 [YER019W]
   Evidence: PMID 11006294, 18296751

20. IPS phospholipase C (r_0607), EC 3.1.4.-
   H2O + inositol phosphomannosylinositol phosphoceramide A (C26) => ceramide-1 (C26) + mannose-(1D-myo-inositol 1-phosphate)2  (endoplasmic reticulum)
   Genes: ISC1 [YER019W]
   Evidence: PMID 11006294, 18296751

21. IPS phospholipase C (r_0608), EC 3.1.4.-
   H2O + inositol phosphomannosylinositol phosphoceramide B' (C24) => ceramide-2' (C24) + mannose-(1D-myo-inositol 1-phosphate)2  (endoplasmic reticulum)
   Genes: ISC1 [YER019W]
   Evidence: PMID 11006294, 18296751

22. IPS phospholipase C (r_0609), EC 3.1.4.-
   H2O + inositol phosphomannosylinositol phosphoceramide B' (C26) => ceramide-2' (C26) + mannose-(1D-myo-inositol 1-phosphate)2  (endoplasmic reticulum)
   Genes: ISC1 [YER019W]
   Evidence: PMID 11006294, 18296751

23. IPS phospholipase C (r_0610), EC 3.1.4.-
   H2O + inositol phosphomannosylinositol phosphoceramide B (C24) => ceramide-2 (C24) + mannose-(1D-myo-inositol 1-phosphate)2  (endoplasmic reticulum)
   Genes: ISC1 [YER019W]
   Evidence: PMID 11006294, 18296751

24. IPS phospholipase C (r_0611), EC 3.1.4.-
   H2O + inositol phosphomannosylinositol phosphoceramide B (C26) => ceramide-2 (C26) + mannose-(1D-myo-inositol 1-phosphate)2  (endoplasmic reticulum)
   Genes: ISC1 [YER019W]
   Evidence: PMID 11006294, 18296751

25. IPS phospholipase C (r_0612), EC 3.1.4.-
   H2O + inositol phosphomannosylinositol phosphoceramide C (C24) => ceramide-3 (C24) + mannose-(1D-myo-inositol 1-phosphate)2  (endoplasmic reticulum)
   Genes: ISC1 [YER019W]
   Evidence: PMID 11006294, 18296751

26. IPS phospholipase C (r_0613), EC 3.1.4.-
   H2O + inositol phosphomannosylinositol phosphoceramide C (C26) => ceramide-3 (C26) + mannose-(1D-myo-inositol 1-phosphate)2  (endoplasmic reticulum)
   Genes: ISC1 [YER019W]
   Evidence: PMID 11006294, 18296751

27. IPS phospholipase C (r_0614), EC 3.1.4.-
   H2O + inositol phosphomannosylinositol phosphoceramide D (C24) => ceramide-4 (C24) + mannose-(1D-myo-inositol 1-phosphate)2  (endoplasmic reticulum)
   Genes: ISC1 [YER019W]
   Evidence: PMID 11006294, 18296751

28. IPS phospholipase C (r_0615), EC 3.1.4.-
   H2O + inositol phosphomannosylinositol phosphoceramide D (C26) => ceramide-4 (C26) + mannose-(1D-myo-inositol 1-phosphate)2  (endoplasmic reticulum)
   Genes: ISC1 [YER019W]
   Evidence: PMID 11006294, 18296751

29. IPS phospholipase C (r_0616), EC 3.1.4.-
   H2O + inositol-P-ceramide A (C24) => 1D-myo-inositol 3-phosphate + ceramide-1 (C24) + 2 H+  (mitochondrion)
   Genes: ISC1 [YER019W]
   Evidence: PMID 17880915, 18296751
   Note: model.S(606,481) curated (PR #222)

30. IPS phospholipase C (r_0617), EC 3.1.4.-
   H2O + inositol-P-ceramide A (C26) => 1D-myo-inositol 3-phosphate + ceramide-1 (C26) + 2 H+  (mitochondrion)
   Genes: ISC1 [YER019W]
   Evidence: PMID 17880915, 18296751
   Note: model.S(606,482) curated (PR #222)

31. IPS phospholipase C (r_0618), EC 3.1.4.-
   H2O + inositol-P-ceramide B' (C24) => 1D-myo-inositol 3-phosphate + ceramide-2' (C24) + 2 H+  (mitochondrion)
   Genes: ISC1 [YER019W]
   Evidence: PMID 17880915, 18296751
   Note: model.S(606,483) curated (PR #222)

32. IPS phospholipase C (r_0619), EC 3.1.4.-
   H2O + inositol-P-ceramide B' (C26) => 1D-myo-inositol 3-phosphate + ceramide-2' (C26) + 2 H+  (mitochondrion)
   Genes: ISC1 [YER019W]
   Evidence: PMID 17880915, 18296751
   Note: model.S(606,484) curated (PR #222)

33. IPS phospholipase C (r_0620), EC 3.1.4.-
   H2O + inositol-P-ceramide B (C24) => 1D-myo-inositol 3-phosphate + ceramide-2 (C24) + 2 H+  (mitochondrion)
   Genes: ISC1 [YER019W]
   Evidence: PMID 17880915, 18296751
   Note: model.S(606,485) curated (PR #222)

34. IPS phospholipase C (r_0621), EC 3.1.4.-
   H2O + inositol-P-ceramide B (C26) => 1D-myo-inositol 3-phosphate + ceramide-2 (C26) + 2 H+  (mitochondrion)
   Genes: ISC1 [YER019W]
   Evidence: PMID 17880915, 18296751
   Note: model.S(606,486) curated (PR #222)

35. IPS phospholipase C (r_0622), EC 3.1.4.-
   H2O + inositol-P-ceramide C (C24) => 1D-myo-inositol 3-phosphate + ceramide-3 (C24) + 2 H+  (mitochondrion)
   Genes: ISC1 [YER019W]
   Evidence: PMID 17880915, 18296751
   Note: model.S(606,487) curated (PR #222)

36. IPS phospholipase C (r_0623), EC 3.1.4.-
   H2O + inositol-P-ceramide C (C26) => 1D-myo-inositol 3-phosphate + ceramide-3 (C26) + 2 H+  (mitochondrion)
   Genes: ISC1 [YER019W]
   Evidence: PMID 17880915, 18296751
   Note: model.S(606,488) curated (PR #222)

37. IPS phospholipase C (r_0624), EC 3.1.4.-
   H2O + inositol-P-ceramide D (C24) => 1D-myo-inositol 3-phosphate + ceramide-4 (C24) + 2 H+  (mitochondrion)
   Genes: ISC1 [YER019W]
   Evidence: PMID 17880915, 18296751
   Note: model.S(606,489) curated (PR #222)

38. IPS phospholipase C (r_0625), EC 3.1.4.-
   H2O + inositol-P-ceramide D (C26) => 1D-myo-inositol 3-phosphate + ceramide-4 (C26) + 2 H+  (mitochondrion)
   Genes: ISC1 [YER019W]
   Evidence: PMID 17880915, 18296751
   Note: model.S(606,490) curated (PR #222)

39. IPS phospholipase C (r_0626), EC 3.1.4.-
   H2O + mannosylinositol phosphorylceramide A (C24) => ceramide-1 (C24) + mannose-1D-myo-inositol 1-phosphate  (mitochondrion)
   Genes: ISC1 [YER019W]
   Evidence: PMID 17880915, 18296751

40. IPS phospholipase C (r_0627), EC 3.1.4.-
   H2O + mannosylinositol phosphorylceramide A (C26) => ceramide-1 (C26) + mannose-1D-myo-inositol 1-phosphate  (mitochondrion)
   Genes: ISC1 [YER019W]
   Evidence: PMID 17880915, 18296751

41. IPS phospholipase C (r_0628), EC 3.1.4.-
   H2O + mannosylinositol phosphorylceramide B' (C24) => ceramide-2' (C24) + mannose-1D-myo-inositol 1-phosphate  (mitochondrion)
   Genes: ISC1 [YER019W]
   Evidence: PMID 17880915, 18296751

42. IPS phospholipase C (r_0629), EC 3.1.4.-
   H2O + mannosylinositol phosphorylceramide B' (C26) => ceramide-2' (C26) + mannose-1D-myo-inositol 1-phosphate  (mitochondrion)
   Genes: ISC1 [YER019W]
   Evidence: PMID 17880915, 18296751

43. IPS phospholipase C (r_0630), EC 3.1.4.-
   H2O + mannosylinositol phosphorylceramide B (C24) => ceramide-2 (C24) + mannose-1D-myo-inositol 1-phosphate  (mitochondrion)
   Genes: ISC1 [YER019W]
   Evidence: PMID 17880915, 18296751

44. IPS phospholipase C (r_0631), EC 3.1.4.-
   H2O + mannosylinositol phosphorylceramide B (C26) => ceramide-2 (C26) + mannose-1D-myo-inositol 1-phosphate  (mitochondrion)
   Genes: ISC1 [YER019W]
   Evidence: PMID 17880915, 18296751

45. IPS phospholipase C (r_0632), EC 3.1.4.-
   H2O + mannosylinositol phosphorylceramide C (C24) => ceramide-3 (C24) + mannose-1D-myo-inositol 1-phosphate  (mitochondrion)
   Genes: ISC1 [YER019W]
   Evidence: PMID 17880915, 18296751

46. IPS phospholipase C (r_0633), EC 3.1.4.-
   H2O + mannosylinositol phosphorylceramide C (C26) => ceramide-3 (C26) + mannose-1D-myo-inositol 1-phosphate  (mitochondrion)
   Genes: ISC1 [YER019W]
   Evidence: PMID 17880915, 18296751

47. IPS phospholipase C (r_0634), EC 3.1.4.-
   H2O + mannosylinositol phosphorylceramide D (C24) => ceramide-4 (C24) + mannose-1D-myo-inositol 1-phosphate  (mitochondrion)
   Genes: ISC1 [YER019W]
   Evidence: PMID 17880915, 18296751

48. IPS phospholipase C (r_0635), EC 3.1.4.-
   H2O + mannosylinositol phosphorylceramide D (C26) => ceramide-4 (C26) + mannose-1D-myo-inositol 1-phosphate  (mitochondrion)
   Genes: ISC1 [YER019W]
   Evidence: PMID 17880915, 18296751

49. IPS phospholipase C (r_0636), EC 3.1.4.-
   H2O + inositol phosphomannosylinositol phosphoceramide A (C24) => ceramide-1 (C24) + mannose-(1D-myo-inositol 1-phosphate)2  (mitochondrion)
   Genes: ISC1 [YER019W]
   Evidence: PMID 17880915, 18296751

50. IPS phospholipase C (r_0637), EC 3.1.4.-
   H2O + inositol phosphomannosylinositol phosphoceramide A (C26) => ceramide-1 (C26) + mannose-(1D-myo-inositol 1-phosphate)2  (mitochondrion)
   Genes: ISC1 [YER019W]
   Evidence: PMID 17880915, 18296751

51. IPS phospholipase C (r_0638), EC 3.1.4.-
   H2O + inositol phosphomannosylinositol phosphoceramide B' (C24) => ceramide-2' (C24) + mannose-(1D-myo-inositol 1-phosphate)2  (mitochondrion)
   Genes: ISC1 [YER019W]
   Evidence: PMID 17880915, 18296751

52. IPS phospholipase C (r_0639), EC 3.1.4.-
   H2O + inositol phosphomannosylinositol phosphoceramide B' (C26) => ceramide-2' (C26) + mannose-(1D-myo-inositol 1-phosphate)2  (mitochondrion)
   Genes: ISC1 [YER019W]
   Evidence: PMID 17880915, 18296751

53. IPS phospholipase C (r_0640), EC 3.1.4.-
   H2O + inositol phosphomannosylinositol phosphoceramide B (C24) => ceramide-2 (C24) + mannose-(1D-myo-inositol 1-phosphate)2  (mitochondrion)
   Genes: ISC1 [YER019W]
   Evidence: PMID 17880915, 18296751

54. IPS phospholipase C (r_0641), EC 3.1.4.-
   H2O + inositol phosphomannosylinositol phosphoceramide B (C26) => ceramide-2 (C26) + mannose-(1D-myo-inositol 1-phosphate)2  (mitochondrion)
   Genes: ISC1 [YER019W]
   Evidence: PMID 17880915, 18296751

55. IPS phospholipase C (r_0642), EC 3.1.4.-
   H2O + inositol phosphomannosylinositol phosphoceramide C (C24) => ceramide-3 (C24) + mannose-(1D-myo-inositol 1-phosphate)2  (mitochondrion)
   Genes: ISC1 [YER019W]
   Evidence: PMID 17880915, 18296751

56. IPS phospholipase C (r_0643), EC 3.1.4.-
   H2O + inositol phosphomannosylinositol phosphoceramide C (C26) => ceramide-3 (C26) + mannose-(1D-myo-inositol 1-phosphate)2  (mitochondrion)
   Genes: ISC1 [YER019W]
   Evidence: PMID 17880915, 18296751

57. IPS phospholipase C (r_0644), EC 3.1.4.-
   H2O + inositol phosphomannosylinositol phosphoceramide D (C24) => ceramide-4 (C24) + mannose-(1D-myo-inositol 1-phosphate)2  (mitochondrion)
   Genes: ISC1 [YER019W]
   Evidence: PMID 17880915, 18296751

58. IPS phospholipase C (r_0645), EC 3.1.4.-
   H2O + inositol phosphomannosylinositol phosphoceramide D (C26) => ceramide-4 (C26) + mannose-(1D-myo-inositol 1-phosphate)2  (mitochondrion)
   Genes: ISC1 [YER019W]
   Evidence: PMID 17880915, 18296751

59. IPS phospholipase C (r_0646), EC 3.1.4.-
   H2O + inositol-P-ceramide A (C24) => 1D-myo-inositol 1-phosphate + ceramide-1 (C24) + 2 H+  (endoplasmic reticulum)
   Genes: ISC1 [YER019W]
   Evidence: PMID 11006294, 18296751
   Note: model.S(602,511) curated (PR #222)

60. IPS phospholipase C (r_0647), EC 3.1.4.-
   H2O + inositol-P-ceramide A (C26) => 1D-myo-inositol 1-phosphate + ceramide-1 (C26) + 2 H+  (endoplasmic reticulum)
   Genes: ISC1 [YER019W]
   Evidence: PMID 11006294, 18296751
   Note: model.S(602,512) curated (PR #222)

61. IPS phospholipase C (r_0648), EC 3.1.4.-
   H2O + inositol-P-ceramide B' (C24) => 1D-myo-inositol 1-phosphate + ceramide-2' (C24) + 2 H+  (endoplasmic reticulum)
   Genes: ISC1 [YER019W]
   Evidence: PMID 11006294, 18296751
   Note: model.S(602,513) curated (PR #222)

62. IPS phospholipase C (r_0649), EC 3.1.4.-
   H2O + inositol-P-ceramide B' (C26) => 1D-myo-inositol 1-phosphate + ceramide-2' (C26) + 2 H+  (endoplasmic reticulum)
   Genes: ISC1 [YER019W]
   Evidence: PMID 11006294, 18296751
   Note: model.S(602,514) curated (PR #222)

63. IPS phospholipase C (r_0650), EC 3.1.4.-
   H2O + inositol-P-ceramide B (C24) => 1D-myo-inositol 1-phosphate + ceramide-2 (C24) + 2 H+  (endoplasmic reticulum)
   Genes: ISC1 [YER019W]
   Evidence: PMID 11006294, 18296751
   Note: model.S(602,515) curated (PR #222)

64. IPS phospholipase C (r_0651), EC 3.1.4.-
   H2O + inositol-P-ceramide B (C26) => 1D-myo-inositol 1-phosphate + ceramide-2 (C26) + 2 H+  (endoplasmic reticulum)
   Genes: ISC1 [YER019W]
   Evidence: PMID 11006294, 18296751
   Note: model.S(602,516) curated (PR #222)

65. IPS phospholipase C (r_0652), EC 3.1.4.-
   H2O + inositol-P-ceramide C (C24) => 1D-myo-inositol 1-phosphate + ceramide-3 (C24) + 2 H+  (endoplasmic reticulum)
   Genes: ISC1 [YER019W]
   Evidence: PMID 11006294, 18296751
   Note: model.S(602,517) curated (PR #222)

66. IPS phospholipase C (r_0653), EC 3.1.4.-
   H2O + inositol-P-ceramide C (C26) => 1D-myo-inositol 1-phosphate + ceramide-3 (C26) + 2 H+  (endoplasmic reticulum)
   Genes: ISC1 [YER019W]
   Evidence: PMID 11006294, 18296751
   Note: model.S(602,518) curated (PR #222)

67. IPS phospholipase C (r_0654), EC 3.1.4.-
   H2O + inositol-P-ceramide D (C24) => 1D-myo-inositol 1-phosphate + ceramide-4 (C24) + 2 H+  (endoplasmic reticulum)
   Genes: ISC1 [YER019W]
   Evidence: PMID 11006294, 18296751
   Note: model.S(602,519) curated (PR #222)

68. IPS phospholipase C (r_0655), EC 3.1.4.-
   H2O + inositol-P-ceramide D (C26) => 1D-myo-inositol 1-phosphate + ceramide-4 (C26) + 2 H+  (endoplasmic reticulum)
   Genes: ISC1 [YER019W]
   Evidence: PMID 11006294, 18296751
   Note: model.S(602,520) curated (PR #222)

69. phytosphingosine synthesis (r_0922), EC 1.-.-.-
   H+ + NADPH + oxygen + sphinganine => H2O + NADP(+) + phytosphingosine  (endoplasmic reticulum)
   Genes: SUR2 [YDR297W]
   Evidence: PMID 18296751, 9368039
   KEGG R06525; MetaNetX MNXR103263
   Note: MetaNetX ID curated (PR #220) | alternative MetaNetX ID MNXR110321 (PR #220)

70. sphingoid base-phosphate phosphatase (sphinganine 1-phosphatase) (r_1005), EC 3.1.3.-
   H2O + sphinganine 1-phosphate => phosphate + sphinganine  (endoplasmic reticulum)
   Genes: LCB3 [YJL134W] or YSR3 [YKR053C]
   Evidence: PMID 18296751, 9353337, 9419344
   KEGG R06520; MetaNetX MNXR104280

71. sphingolipid long chain base kinase (sphinganine) (r_1007), EC 2.7.1.91
   ATP + sphinganine => ADP + H+ + sphinganine 1-phosphate  (endoplasmic reticulum)
   Genes: LCB5 [YLR260W] or LCB4 [YOR171C]
   Evidence: PMID 18296751, 9677363
   KEGG R02976; MetaNetX MNXR104439

Genes: SUR2, YDC1, ISC1, LCB3, YSR3, LCB5, LCB4